Pyrimidine synthesis in Helicobacter pylori UM034
Subsystem of AGORA2 Helicobacter pylori UM034, a genome-scale metabolic model of Helicobacter pylori UM034, version 2.01. It holds 9 reactions and 11 genes.
Reactions are grouped by the subsystem they have in other AGORA2 strains.

reaction | equation | compartment | EC | gene rule | PMID
Carbamoyl-Phosphate Synthase (Glutamine-Hydrolysing) | 2 ATP + L-glutamine + H2O + Bicarbonate -> 2 ADP + Carbamoyl phosphate + L-glutamate + 2 H+ + phosphate | cytoplasm | 6.3.5.5 | 1287064.3.1477_4.peg or 1287064.3.308_1.peg | -
aspartate carbamoyltransferase | L-aspartate + Carbamoyl phosphate -> N-Carbamoyl-L-aspartate + H+ + phosphate | cytoplasm | 2.1.3.2 | 1287064.3.398_5.peg | -
Dihydroorotase | (S)-dihydroorotate + H2O <-> N-Carbamoyl-L-aspartate + H+ | cytoplasm | 3.5.2.3 | 1287064.3.1111_6.peg | -
CTP Synthase (Glutamine) | ATP + L-glutamine + H2O + UTP -> ADP + CTP + L-glutamate + 2 H+ + phosphate | cytoplasm | 6.3.4.2 | 1287064.3.451_19.peg | -
dihydoorotic acid dehydrogenase (quinone8) | (S)-dihydroorotate + Ubiquinone-8 -> Orotate + Ubiquinol-8 | cytoplasm | 1.3.5.2 | 1287064.3.324_7.peg | -
Orotidine-5-phosphate pyrophosphate phosphoribosyltransferase | Orotate + 5-Phospho-alpha-D-ribose 1-diphosphate -> Orotidine 5-phosphate + Diphosphate | cytoplasm | 2.4.2.10 | 1287064.3.847_13.peg | -
Orotidine-5-Phosphate Decarboxylase | H+ + Orotidine 5-phosphate -> CO2 + UMP | cytoplasm | 4.1.1.23 | 1287064.3.638_14.peg | -
dihydroorotic acid (menaquinone-8) | (S)-dihydroorotate + Menaquinone 8 -> Menaquinol 8 + Orotate | cytoplasm | 1.3.5.2 | 1287064.3.324_7.peg | -
yUMP synthetase | alpha-D-Ribose 5-phosphate + uracil <-> H2O + Pseudouridine 5-phosphate | cytoplasm | 4.2.1.70 | (unknown gene and H267_RS0105770) or unknown genes and H267_RS0106975 and unknown genes and H267_RS0100255) | -